miBC2022_Anaerotardibacter_muris_CLA_AA_M13-draft (thh32/MiMiC2): phospholipid remodeling (phosphatidylcholine, yeast)
Organism: an organism or community that the file does not name
3 reactions and 2 genes.

reaction | equation | compartment | EC | gene rule | PMID
rxn05968_c0: Acyl-CoA:1-acyl-sn-glycero-3-phosphocholine O-acyltransferase | Acyl-CoA + 2-Lysolecithin -> H+ + CoA + Lecithin | cytosol | 2.3.1.23 | NODE_1_length_475860_cov_74.251346_337889_336861 | -
rxn06379_c0: Acyl-CoA:1-alkyl-sn-glycero-3-phosphocholine O-acyltransferase | Acyl-CoA + 1-Alkyl-sn-glycero-3-phosphocholine -> H+ + CoA + 1-Radyl-2-acyl-sn-glycero-3-phosphocholine | cytosol | 2.3.1.23 | NODE_1_length_475860_cov_74.251346_337889_336861 | -
rxn06901_c0: Phospholipid:1,2-diacyl-sn-glycerol O-acyltransferase | 1,2-Diacyl-sn-glycerol + Phospholipid <-> Triglyceride + Lysophospholipid | cytosol | 2.3.1.158 | NODE_2_length_297936_cov_54.711142_191284_189833 | -